One subsystem of AGORA2 Bacteroides nordii CL02T12C05, a genome-scale metabolic model of Bacteroides nordii CL02T12C05, version 2.01: 67 reactions and 40 genes.

1. 2,3-Cyclic UMP 3-nucleotidohydrolase, EC 3.1.4.16
   2,3-cyclic UMP(1-) + H2O -> 3-UMP(2-) + H+  (cytosol)
   Genes: g.28918.CDS.2314 or g.28918.CDS.1127
   MetaNetX MNXR34

2. 2,3-Cyclic CMP 3-nucleotidohydrolase, EC 3.1.4.16
   2,3-Cyclic CMP + H2O -> 3-cmp + H+  (cytosol)
   Genes: g.28918.CDS.2314 or g.28918.CDS.1127
   MetaNetX MNXR35

3. 2,3-Cyclic AMP 3-nucleotidohydrolase, EC 3.1.4.16
   2,3-Cyclic AMP + H2O -> 3-AMP(2-) + H+  (cytosol)
   Genes: g.28918.CDS.2314 or g.28918.CDS.1127
   MetaNetX MNXR36

4. 2,3-Cyclic GMP 3-nucleotidohydrolase, EC 3.1.4.16
   2,3-Cyclic GMP + H2O -> 3-GMP + H+  (cytosol)
   Genes: g.28918.CDS.1127 or g.28918.CDS.2314
   MetaNetX MNXR37

5. deoxycytidine kinase, EC 2.7.1.74
   ATP + Deoxycytidine <-> ADP + dCMP + H+  (cytosol)

6. Cytidylate Kinase (dCMP), EC 2.7.4.13, 2.7.4.14, 2.7.4.25
   ATP + dCMP <-> ADP + dCDP  (cytosol)
   Genes: g.28918.CDS.3558 or g.28918.CDS.1865
   Rhea 25097; KEGG R01665; MetaNetX MNXR97053

7. adenylate kinase (dCTP)
   AMP + dCTP <-> ADP + dCDP  (cytosol)
   Genes: 997884.3.1478_17.peg

8. Nucleoside-Diphosphate Kinase (ATP:dCDP), EC 2.7.4.6
   ATP + dCDP <-> ADP + dCTP  (cytosol)
   Genes: g.28918.CDS.3093
   Rhea 27681; KEGG R02326; MetaNetX MNXR101939

9. Adenylate Kinase, EC 2.7.4.3
   AMP + ATP <-> 2 ADP  (cytosol)
   Genes: 997884.3.1478_17.peg
   Rhea 12976; KEGG R00127; MetaNetX MNXR95450

10. Adentylate Kinase (GTP), EC 2.7.4.10, 2.7.4.4
   AMP + GTP <-> ADP + GDP  (cytosol)
   Genes: 997884.3.1478_17.peg
   MetaNetX MNXR95452

11. Adenylate Cyclase, EC 4.6.1.1
   ATP -> 3,5-cyclic AMP(1-) + Diphosphate  (cytosol)
   Genes: g.28918.CDS.2876 or g.28918.CDS.2876
   Rhea 15392; KEGG R00089; MetaNetX MNXR95444

12. ADPribose Diphosphatase, EC 3.6.1.13
   ADPribose + H2O -> AMP + 2 H+ + alpha-D-Ribose 5-phosphate  (cytosol)
   Genes: g.28918.CDS.4109
   MetaNetX MNXR95480

13. Adenylyl-Selenate Kinase, EC 2.7.1.25
   Adenylylselenate + ATP -> 3-Phosphoadenylylselenate + ADP + H+  (cytosol)
   Genes: 997884.3.peg.1987
   MetaNetX MNXR68294

14. Adenylosuccinate Synthase, EC 6.3.4.4
   L-aspartate + GTP + IMP -> N6-(1,2-Dicarboxyethyl)-AMP + GDP + 2 H+ + phosphate  (cytosol)
   Genes: 997884.3.3011.peg
   Rhea 15756; KEGG R01135; MetaNetX MNXR95495

15. AMP nucleosidase, EC 3.2.2.4
   AMP + H2O -> Adenine + alpha-D-Ribose 5-phosphate  (cytosol)
   Genes: g.28918.CDS.2472
   MetaNetX MNXR68363

16. Purine-Nucleoside Phosphorylase (Adenosine), EC 2.4.2.1
   Adenosine + phosphate <-> Adenine + alpha-D-Ribose 1-phosphate  (cytosol)
   Genes: g.28918.CDS.1726
   Rhea 27645; KEGG R01561; MetaNetX MNXR103343

17. Purine-Nucleoside Phosphorylase (Xanthosine), EC 2.4.2.-, 2.4.2.1
   phosphate + xanthosine <-> alpha-D-Ribose 1-phosphate + Xanthine  (cytosol)
   Genes: g.28918.CDS.1726
   Rhea 27641; KEGG R02297; MetaNetX MNXR103349

18. 3, 5-Bisphosphate Nucleotidase, EC 3.1.3.7, 3.1.3.97
   H2O + adenosine 3,5-bismonophosphate(4-) -> AMP + phosphate  (cytosol)
   Genes: g.28918.CDS.2281
   Rhea 10043; KEGG R00188; MetaNetX MNXR96321

19. ATPcytidine 5-Phosphotransferase, EC 2.7.1.213, 2.7.1.48
   ATP + Cytidine -> ADP + CMP + H+  (cytosol)
   Genes: (g.28918.CDS.4033 or g.28918.CDS.1663) or g.28918.CDS.814
   Rhea 24677; KEGG R00513; MetaNetX MNXR97041

20. cytidine kinase (GTP), EC 2.7.1.213, 2.7.1.48
   Cytidine + GTP -> CMP + GDP + H+  (cytosol)
   Genes: (g.28918.CDS.4033 or g.28918.CDS.1663) or g.28918.CDS.814
   Rhea 28165; KEGG R00517; MetaNetX MNXR97042

21. Cytidylate Kinase (CMP), EC 2.7.4.14, 2.7.4.25
   ATP + CMP <-> ADP + CDP  (cytosol)
   Genes: g.28918.CDS.1865 or g.28918.CDS.3558
   Rhea 11603; KEGG R00512; MetaNetX MNXR97047

22. adenylate kinase (CTP)
   AMP + CTP <-> ADP + CDP  (cytosol)
   Genes: 997884.3.1478_17.peg

23. Nucleoside-Diphosphate Kinase (ATP:CDP), EC 2.7.4.6
   ATP + CDP <-> ADP + CTP  (cytosol)
   Genes: g.28918.CDS.3093
   Rhea 25240; KEGG R00570; MetaNetX MNXR101936

24. ribonucleoside-triphosphate reductase (CTP), EC 1.17.4.2
   CTP + Reduced thioredoxin -> dCTP + H2O + Oxidized thioredoxin  (cytosol)
   Genes: g.28918.CDS.3474
   KEGG R02022; MetaNetX MNXR104076

25. Deoxyguanylate Kinase (dGMP:ATP), EC 2.7.4.12, 2.7.4.13, 2.7.4.8
   ATP + dGMP <-> ADP + dGDP  (cytosol)
   Genes: g.28918.CDS.3424 or g.28918.CDS.3424
   Rhea 12700; KEGG R02090; MetaNetX MNXR97320

26. adenylate kinase (dGTP)
   AMP + dGTP <-> ADP + dGDP  (cytosol)
   Genes: 997884.3.1478_17.peg

27. Nucleoside-Diphosphate Kinase (ATP:dGDP), EC 2.7.4.6
   ATP + dGDP <-> ADP + dGTP  (cytosol)
   Genes: g.28918.CDS.3093
   Rhea 27693; KEGG R01857; MetaNetX MNXR96118

28. Nucleoside triphosphate tripolyhydrolase, EC 3.1.5.1
   dGTP + H2O -> Deoxyguanosine + triphosphate(5-)  (cytosol)
   Genes: g.28918.CDS.605 or g.28918.CDS.1519
   MetaNetX MNXR69563

29. adenylate kinase (Inorganic triphosphate), EC 2.7.4.3
   AMP + triphosphate(5-) <-> ADP + Diphosphate  (cytosol)
   Genes: g.28918.CDS.993
   MetaNetX MNXR480

30. Deoxyuridine Kinase (ATP:Deoxyuridine), EC 2.7.1.145, 2.7.1.21
   ATP + Deoxyuridine -> ADP + dUMP + H+  (cytosol)
   Genes: g.28918.CDS.1869
   Rhea 28209; KEGG R02099; MetaNetX MNXR97817

31. Thymidylate Synthase, EC 2.1.1.45
   dUMP + 5,10-Methylenetetrahydrofolate -> 7,8-Dihydrofolate + dTMP  (cytosol)
   Genes: 997884.3.1310_20.peg
   KEGG R02101; MetaNetX MNXR104889

32. DTMP Kinase, EC 2.7.4.12, 2.7.4.13, 2.7.4.9
   ATP + dTMP -> ADP + dTDP  (cytosol)
   Rhea 13520; KEGG R02094; MetaNetX MNXR97804

33. adenylate kinase (dTTP)
   AMP + dTTP <-> ADP + dTDP  (cytosol)
   Genes: 997884.3.1478_17.peg

34. Nucleoside-Diphosphate Kinase (ATP:dTDP), EC 2.7.4.6
   ATP + dTDP <-> ADP + dTTP  (cytosol)
   Genes: g.28918.CDS.3093
   Rhea 27685; KEGG R02093; MetaNetX MNXR101937

35. ATP:dUMP Phosphotransferase, EC 3.2.1.18
   ATP + dUMP <-> ADP + dUDP  (cytosol)
   Genes: g.28918.CDS.1813 or g.28918.CDS.3424
   MetaNetX MNXR70065

36. adenylate kinase (dUTP)
   AMP + dUTP <-> ADP + dUDP  (cytosol)
   Genes: 997884.3.1478_17.peg

37. Nucleoside-Diphosphate Kinase (ATP:dUDP), EC 2.7.4.6
   ATP + dUDP <-> ADP + dUTP  (cytosol)
   Genes: g.28918.CDS.3093
   Rhea 28585; KEGG R02331; MetaNetX MNXR101938

38. Deoxyuridine Phosphorylase, EC 2.4.2.1, 2.4.2.2, 2.4.2.3, 2.4.2.4
   Deoxyuridine + phosphate <-> 2-Deoxy-D-ribose 1-phosphate + uracil  (cytosol)
   Genes: g.28918.CDS.1726
   Rhea 22827; KEGG R02484; MetaNetX MNXR97818

39. IMP Dehydrogenase, EC 1.1.1.205
   H2O + IMP + NAD+ -> H+ + NADH + Xanthosine 5-phosphate  (cytosol)
   Genes: 997884.3.1333_19.peg or 997884.3.920_19.peg
   Rhea 11711; KEGG R01130; MetaNetX MNXR100830

40. GMP Synthase, EC 6.3.5.2
   ATP + L-glutamine + H2O + Xanthosine 5-phosphate -> AMP + L-glutamate + GMP + 2 H+ + Diphosphate  (cytosol)
   Genes: 997884.3.1489_17.peg or 997884.3.3965_17.peg
   Rhea 11683; KEGG R01231; MetaNetX MNXR100384

41. Guanylate Kinase (GMP:ATP), EC 2.7.4.8
   ATP + GMP <-> ADP + GDP  (cytosol)
   Genes: g.28918.CDS.3424 or g.28918.CDS.3424
   Rhea 20783; KEGG R00332; MetaNetX MNXR100144

42. guanylate kinase (GMPdATP), EC 2.7.4.8
   dATP + GMP <-> dADP + GDP  (cytosol)
   Genes: g.28918.CDS.3424
   MetaNetX MNXR69139

43. adenylate kinase (dATP)
   AMP + dATP <-> ADP + dADP  (cytosol)
   Genes: 997884.3.1478_17.peg

44. Nucleoside-Diphosphate Kinase (ATP:dADP), EC 2.7.4.6
   ATP + dADP <-> ADP + dATP  (cytosol)
   Genes: g.28918.CDS.3093
   Rhea 27677; KEGG R01137; MetaNetX MNXR101940

45. ATP:AMP Phosphotransferase Ec:2.7.4.11
   ATP + dAMP(2-) <-> ADP + dADP  (cytosol)
   Genes: g.28918.CDS.993
   MetaNetX MNXR68634

46. 5-Nucleotidase (GMP), EC 3.1.3.5
   GMP + H2O -> Guanosine + phosphate  (cytosol)
   Genes: g.28918.CDS.471 or g.28918.CDS.2314 or g.28918.CDS.803
   Rhea 27717; KEGG R01227; MetaNetX MNXR100381

47. Guanosine Aminohydrolase, EC 3.5.4.15
   Guanosine + H2O + H+ <-> Ammonium + xanthosine  (cytosol)
   Genes: g.28918.CDS.3036
   KEGG R02145; MetaNetX MNXR105466

48. 5-Nucleotidase (XMP), EC 3.1.3.5
   H2O + Xanthosine 5-phosphate -> phosphate + xanthosine  (cytosol)
   Genes: g.28918.CDS.803 or g.28918.CDS.2314 or g.28918.CDS.471
   Rhea 28533; KEGG R02719; MetaNetX MNXR102029

49. Nucleoside-Diphosphate Kinase (ATP:GDP), EC 2.7.4.6
   ATP + GDP <-> ADP + GTP  (cytosol)
   Genes: g.28918.CDS.3093
   Rhea 27689; KEGG R00330; MetaNetX MNXR96119

50. Nucleoside-Diphosphate Kinase (ATP:UDP), EC 2.7.4.6
   ATP + UDP <-> ADP + UTP  (cytosol)
   Genes: 997884.3.3710_16.peg
   Rhea 25101; KEGG R00156; MetaNetX MNXR101935

51. CTP Synthase (NH3), EC 6.3.4.2
   ATP + Ammonium + UTP -> ADP + CTP + 2 H+ + phosphate  (cytosol)
   Genes: g.28918.CDS.2924 or g.28918.CDS.823
   Rhea 16600; KEGG R00571; MetaNetX MNXR96944

52. UTPcytidine 5-phosphotransferase, EC 2.7.1.48
   Cytidine + UTP -> CMP + H+ + UDP  (cytosol)
   Genes: (g.28918.CDS.1663 or g.28918.CDS.4033) or g.28918.CDS.814
   MetaNetX MNXR73672

53. ribonucleoside-triphosphate reductase (UTP), EC 1.17.4.2
   Reduced thioredoxin + UTP -> dUTP + H2O + Oxidized thioredoxin  (cytosol)
   Genes: g.28918.CDS.3474
   KEGG R02023; MetaNetX MNXR104079

54. Uridine triphosphate:AMP phosphotransferase, EC 2.7.4.10
   AMP + UTP <-> ADP + UDP  (cytosol)
   Genes: 997884.3.1478_17.peg
   MetaNetX MNXR73615

55. 5-Nucleotidase (dAMP), EC 3.1.3.5, 3.1.3.89
   dAMP(2-) + H2O -> 2-deoxyadenosine + phosphate  (cytosol)
   Genes: g.28918.CDS.471 or g.28918.CDS.2314 or g.28918.CDS.803
   Rhea 29374; KEGG R02088; MetaNetX MNXR102036

56. 5-Nucleotidase (AMP), EC 3.1.3.5
   AMP + H2O -> Adenosine + phosphate  (cytosol)
   Genes: g.28918.CDS.803 or g.28918.CDS.2314 or g.28918.CDS.471
   Rhea 29378; KEGG R00183; MetaNetX MNXR102037

57. Adenosine Kinase, EC 2.7.1.20, 2.7.1.74
   Adenosine + ATP -> ADP + AMP + H+  (cytosol)
   Genes: g.28918.CDS.1364
   Rhea 20827; KEGG R00185; MetaNetX MNXR95456

58. 5-Nucleotidase (dGMP), EC 3.1.3.5, 3.1.3.89
   dGMP + H2O -> Deoxyguanosine + phosphate  (cytosol)
   Genes: g.28918.CDS.471 or g.28918.CDS.803 or g.28918.CDS.2314
   Rhea 29382; KEGG R01968; MetaNetX MNXR102038

59. guanosine-3,5-bis(diphosphate) 3-diphosphatase, EC 3.1.7.2
   H2O + Guanosine 3,5-bis(diphosphate) -> GDP + Diphosphate  (cytosol)
   Genes: g.28918.CDS.990
   MetaNetX MNXR69771

60. ribonucleoside-triphosphate reductase (ATP), EC 1.17.4.2
   ATP + Reduced thioredoxin -> dATP + H2O + Oxidized thioredoxin  (cytosol)
   Genes: g.28918.CDS.3474
   KEGG R02014; MetaNetX MNXR104070

61. ribonucleoside-triphosphate reductase (GTP), EC 1.17.4.2
   GTP + Reduced thioredoxin -> dGTP + H2O + Oxidized thioredoxin  (cytosol)
   Genes: g.28918.CDS.3474
   KEGG R02020; MetaNetX MNXR104073

62. Sulfate Adenylyltransferase, EC 2.7.7.4
   ATP + H+ + sulfate -> 5-adenylyl sulfate(2-) + Diphosphate  (cytosol)
   Genes: 997884.3.1988_10.peg or 997884.3.1989_9.peg
   KEGG R00529; MetaNetX MNXR104240

63. Adenylyl-Sulfate Kinase, EC 2.7.1.25
   5-adenylyl sulfate(2-) + ATP -> ADP + H+ + Phosphoadenosine phosphosulfate  (cytosol)
   Genes: 997884.3.1987.peg
   Rhea 24155; KEGG R00509; MetaNetX MNXR95159

64. Thymidine Kinase (ATP:Thymidine), EC 2.7.1.145, 2.7.1.21
   ATP + Thymidine -> ADP + dTMP + H+  (cytosol)
   Genes: g.28918.CDS.1869
   KEGG R01567; MetaNetX MNXR104885

65. UMP Kinase, EC 2.7.4.14, 2.7.4.22, 2.7.4.4
   ATP + UMP <-> ADP + UDP  (cytosol)
   Genes: 997884.3.peg.1056
   KEGG R00158; MetaNetX MNXR105118

66. ITPcytidine 5-phosphotransferase, EC 2.7.4.14
   Cytidine + ITP(3-) -> CMP + H+ + IDP(3-)  (cytosol)
   Genes: (g.28918.CDS.3558 or g.28918.CDS.1865) or g.28918.CDS.814
   MetaNetX MNXR73711

67. Nucleoside-Diphosphate Kinase (ATP:IDP), EC 2.7.4.6
   ATP + IDP(3-) <-> ADP + ITP(3-)  (cytosol)
   Genes: g.28918.CDS.3093
   Rhea 30350; KEGG R00722; MetaNetX MNXR101941

Subsystem: Nucleotide interconversion